Galactose metabolism in Pseudoflavonifractor capillosus
Subsystem of 106588.0 (lanl/friendlyNets), a genome-scale metabolic model of Pseudoflavonifractor capillosus. It holds 7 reactions and 9 genes.
The model file names no subsystems; reactions are grouped by the subsystem or pathway that their identifiers have in BiGG, VMH, KEGG or MetaCyc, so a group may be only a fragment of its pathway.

reaction | equation | compartment | EC | gene rule | PMID
rxn02314_c0: ATP:D-tagatose-6-phosphate 1-phosphotransferase | D-Tagatose 6-phosphate + ATP → D-Tagatose 1,6-biphosphate + ADP + H+ | cytosol | 2.7.1.11, 2.7.1.144, 2.7.1.56 | MBM6680145.1 or MBM6680394.1 or MBM6679471.1 | -
rxn00214_c0: UDPglucose 4-epimerase | UDP-glucose ⇌ UDP-galactose | cytosol | 5.1.3.2 | MBM6679329.1 | -
rxn00358_c0: UDP-D-galactopyranose furanomutase | UDP-galactose ⇌ UDP-D-galacto-1,4-furanose | cytosol | 5.4.99.9 | MBM6680710.1 | -
rxn00701_c0: UDPglucose:alpha-D-galactose-1-phosphate uridylyltransferase | UDP-glucose + D-Galactose 1-phosphate ⇌ UDP-galactose + Glucose-1-phosphate | cytosol | 2.7.7.12 | MBM6679330.1 | -
rxn03504_c0: N-Acetyl-D-galactosamine 6-phosphate amidohydrolase | N-Acetyl-D-galactosamine 6-phosphate + H2O ⇌ D-Galactosamine 6-phosphate + Acetate | cytosol | 3.5.1.25 | MBM6679775.1 or MBM6681105.1 | -
rxn00808_c0: ATP:D-galactose 1-phosphotransferase | ATP + Galactose → ADP + H+ + D-Galactose 1-phosphate | cytosol | 2.7.1.6 | MBM6679328.1 | -
rxn00355_c0: UTP:alpha-D-galactose-1-phosphate uridylyltransferase | D-Galactose 1-phosphate + UTP → PPi + UDP-galactose | cytosol | 2.7.7.10 | MBM6679330.1 | -

Genes: MBM6680145.1, MBM6680394.1, MBM6679471.1, MBM6679329.1, MBM6680710.1, MBM6679330.1, MBM6679775.1, MBM6681105.1, MBM6679328.1